NT5072 (franciscozorrilla/melanie_screen_GEMs): Fatty acid synthesis
Organism: an organism or community that the file does not name
10 reactions and 1 gene.
The model file names no subsystems; reactions are grouped by the subsystem or pathway that their identifiers have in BiGG, VMH, KEGG or MetaCyc, so a group may be only a fragment of its pathway.

1. Fatty acid biosynthesis (n-C10:0) (C100SN)
   Acetoacetyl-ACP + 11 H+ + 3 Malonyl-[acyl-carrier protein] + 8 NADPH => 3 Acyl carrier protein + 3 CO2 + Decanoyl-ACP (n-C10:0ACP) + 4 H2O + 8 NADP+  (cytosol)
   Genes: NZ_JVGP01000036_1_8

2. Fatty acid biosynthesis (n-C12:0) (FASC120ACP)
   Decanoyl-ACP (n-C10:0ACP) + 3 H+ + Malonyl-[acyl-carrier protein] + 2 NADPH => Acyl carrier protein + CO2 + Dodecanoyl-ACP (n-C12:0ACP) + H2O + 2 NADP+  (cytosol)
   Genes: NZ_JVGP01000036_1_8

3. Fatty acid biosynthesis (n-C14:0) (FASC140ACP)
   Dodecanoyl-ACP (n-C12:0ACP) + 3 H+ + Malonyl-[acyl-carrier protein] + 2 NADPH => Acyl carrier protein + CO2 + H2O + Myristoyl-ACP (n-C14:0ACP) + 2 NADP+  (cytosol)
   Genes: NZ_JVGP01000036_1_8

4. Fatty acid biosynthesis (n-C16:0) (FASC160ACP)
   3 H+ + Malonyl-[acyl-carrier protein] + Myristoyl-ACP (n-C14:0ACP) + 2 NADPH => Acyl carrier protein + CO2 + H2O + 2 NADP+ + Palmitoyl-ACP (n-C16:0ACP)  (cytosol)
   Genes: NZ_JVGP01000036_1_8

5. Fatty acid biosynthesis (n-C18:0) (FASC180ACP)
   3 H+ + Malonyl-[acyl-carrier protein] + 2 NADPH + Palmitoyl-ACP (n-C16:0ACP) => Acyl carrier protein + CO2 + H2O + 2 NADP+ + Octadecanoyl-ACP (n-C18:0ACP)  (cytosol)
   Genes: NZ_JVGP01000036_1_8

6. Fatty acid biosynthesis (n-C18:1) (FASC181ACP)
   2 H+ + Malonyl-[acyl-carrier protein] + NADPH + Palmitoyl-ACP (n-C16:0ACP) => Acyl carrier protein + CO2 + H2O + NADP+ + Cis-octadec-11-enoyl-[acyl-carrier protein] (n-C18:1)  (cytosol)
   Genes: NZ_JVGP01000036_1_8

7. KAS HP2 (KAS_HP2)
   2 H+ + Malonyl-[acyl-carrier protein] + NADPH + Palmitoyl-ACP (n-C16:0ACP) => (R)-3-Hydroxyoctadecanoyl-[acyl-carrier protein] + Acyl carrier protein + CO2 + NADP+  (cytosol)
   Genes: NZ_JVGP01000036_1_8

8. Fatty acid biosynthesis (n-C16:1) (FASC161ACP)
   2 H+ + Malonyl-[acyl-carrier protein] + Myristoyl-ACP (n-C14:0ACP) + NADPH => Acyl carrier protein + CO2 + H2O + Cis-hexadec-9-enoyl-[acyl-carrier protein] (n-C16:1) + NADP+  (cytosol)
   Genes: NZ_JVGP01000036_1_8

9. KAS HP (KAS_HP)
   2 H+ + Malonyl-[acyl-carrier protein] + Myristoyl-ACP (n-C14:0ACP) + NADPH => R-3-hydroxypalmitoyl-[acyl-carrier protein] + Acyl carrier protein + CO2 + NADP+  (cytosol)
   Genes: NZ_JVGP01000036_1_8

10. Fatty acid biosynthesis (n-C14:1) (FASC141ACP)
   Dodecanoyl-ACP (n-C12:0ACP) + 2 H+ + Malonyl-[acyl-carrier protein] + NADPH => Acyl carrier protein + CO2 + H2O + NADP+ + Cis-tetradec-7-enoyl-[acyl-carrier protein] (n-C14:1)  (cytosol)
   Genes: NZ_JVGP01000036_1_8